Organism: Homo sapiens

Associated metabolites:
TG(18:0/14:1(9Z)/22:5(4Z,7Z,10Z,13Z,16Z)); TG(18:0/14:1(9Z)/18:3(9Z,12Z,15Z)); TG(18:0/14:1(9Z)/18:4(6Z,9Z,12Z,15Z)); TG(18:0/14:1(9Z)/20:4(8Z,11Z,14Z,17Z)); TG(18:0/14:1(9Z)/20:5(5Z,8Z,11Z,14Z,17Z)); TG(18:0/14:1(9Z)/22:5(7Z,10Z,13Z,16Z,19Z)); TG(18:0/14:1(9Z)/22:6(4Z,7Z,10Z,13Z,16Z,19Z)); TG(18:0/14:1(9Z)/O-18:0); TG(18:0/16:1(9Z)/18:0); TG(18:0/16:1(9Z)/20:0); TG(18:0/16:1(9Z)/22:0); TG(18:0/16:1(9Z)/24:0); TG(18:0/16:1(9Z)/14:1(9Z)); TG(18:0/16:1(9Z)/16:1(9Z)); TG(18:0/16:1(9Z)/18:1(11Z)); TG(18:0/16:1(9Z)/18:1(9Z)); TG(18:0/16:1(9Z)/20:1(11Z)); TG(18:0/16:1(9Z)/20:3(5Z,8Z,11Z)); TG(18:0/16:1(9Z)/22:1(13Z)); TG(18:0/16:1(9Z)/24:1(15Z)); TG(18:0/16:1(9Z)/18:2(9Z,12Z)); TG(18:0/16:1(9Z)/18:3(6Z,9Z,12Z)); TG(18:0/16:1(9Z)/20:2n6); TG(18:0/16:1(9Z)/20:3n6); TG(18:0/16:1(9Z)/20:4(5Z,8Z,11Z,14Z)); TG(18:0/16:1(9Z)/22:2(13Z,16Z)); TG(18:0/16:1(9Z)/22:4(7Z,10Z,13Z,16Z)); TG(18:0/16:1(9Z)/22:5(4Z,7Z,10Z,13Z,16Z)); TG(18:0/16:1(9Z)/18:3(9Z,12Z,15Z)); TG(18:0/16:1(9Z)/18:4(6Z,9Z,12Z,15Z)); TG(18:0/16:1(9Z)/20:4(8Z,11Z,14Z,17Z)); TG(18:0/16:1(9Z)/20:5(5Z,8Z,11Z,14Z,17Z)); TG(18:0/16:1(9Z)/22:5(7Z,10Z,13Z,16Z,19Z)); TG(18:0/16:1(9Z)/22:6(4Z,7Z,10Z,13Z,16Z,19Z)); TG(18:0/16:1(9Z)/O-18:0); TG(18:0/18:1(11Z)/18:0); TG(18:0/18:1(11Z)/20:0); TG(18:0/18:1(11Z)/22:0); TG(18:0/18:1(11Z)/24:0); TG(18:0/18:1(11Z)/14:1(9Z)); TG(18:0/18:1(11Z)/16:1(9Z)); TG(18:0/18:1(11Z)/18:1(11Z)); TG(18:0/18:1(11Z)/18:1(9Z)); TG(18:0/18:1(11Z)/20:1(11Z)); TG(18:0/18:1(11Z)/20:3(5Z,8Z,11Z)); TG(18:0/18:1(11Z)/22:1(13Z)); TG(18:0/18:1(11Z)/24:1(15Z)); TG(18:0/18:1(11Z)/18:2(9Z,12Z)); TG(18:0/18:1(11Z)/18:3(6Z,9Z,12Z)); TG(18:0/18:1(11Z)/20:2n6); TG(18:0/18:1(11Z)/20:3n6); TG(18:0/18:1(11Z)/20:4(5Z,8Z,11Z,14Z)); TG(18:0/18:1(11Z)/22:2(13Z,16Z)); TG(18:0/18:1(11Z)/22:4(7Z,10Z,13Z,16Z)); TG(18:0/18:1(11Z)/22:5(4Z,7Z,10Z,13Z,16Z)); TG(18:0/18:1(11Z)/18:3(9Z,12Z,15Z)); TG(18:0/18:1(11Z)/18:4(6Z,9Z,12Z,15Z)); TG(18:0/18:1(11Z)/20:4(8Z,11Z,14Z,17Z)); TG(18:0/18:1(11Z)/20:5(5Z,8Z,11Z,14Z,17Z)); TG(18:0/18:1(11Z)/22:5(7Z,10Z,13Z,16Z,19Z)); TG(18:0/18:1(11Z)/22:6(4Z,7Z,10Z,13Z,16Z,19Z)); TG(18:0/18:1(11Z)/O-18:0); TG(18:0/18:1(9Z)/18:0); TG(18:0/18:1(9Z)/22:0); TG(18:0/18:1(9Z)/24:0); TG(18:0/18:1(9Z)/14:1(9Z)); TG(18:0/18:1(9Z)/16:1(9Z)); TG(18:0/18:1(9Z)/18:1(11Z)); TG(18:0/18:1(9Z)/20:3(5Z,8Z,11Z)); TG(18:0/18:1(9Z)/22:1(13Z)); TG(18:0/18:1(9Z)/24:1(15Z)); TG(18:0/18:1(9Z)/18:3(6Z,9Z,12Z)); TG(18:0/18:1(9Z)/20:2n6); TG(18:0/18:1(9Z)/20:3n6); TG(18:0/18:1(9Z)/22:2(13Z,16Z)); TG(18:0/18:1(9Z)/22:4(7Z,10Z,13Z,16Z)); TG(18:0/18:1(9Z)/22:5(4Z,7Z,10Z,13Z,16Z)); TG(18:0/18:1(9Z)/18:3(9Z,12Z,15Z)); TG(18:0/18:1(9Z)/18:4(6Z,9Z,12Z,15Z)); TG(18:0/18:1(9Z)/20:4(8Z,11Z,14Z,17Z)); TG(18:0/18:1(9Z)/20:5(5Z,8Z,11Z,14Z,17Z)); TG(18:0/18:1(9Z)/22:5(7Z,10Z,13Z,16Z,19Z)); TG(18:0/18:1(9Z)/22:6(4Z,7Z,10Z,13Z,16Z,19Z)); TG(18:0/18:1(9Z)/O-18:0); TG(18:0/20:1(11Z)/18:0); TG(18:0/20:1(11Z)/20:0); TG(18:0/20:1(11Z)/22:0); TG(18:0/20:1(11Z)/24:0); TG(18:0/20:1(11Z)/14:1(9Z)); TG(18:0/20:1(11Z)/16:1(9Z)); TG(18:0/20:1(11Z)/18:1(11Z)); TG(18:0/20:1(11Z)/18:1(9Z)); TG(18:0/20:1(11Z)/20:3(5Z,8Z,11Z)); TG(18:0/20:1(11Z)/22:1(13Z)); TG(18:0/20:1(11Z)/24:1(15Z)); TG(18:0/20:1(11Z)/18:2(9Z,12Z)); TG(18:0/20:1(11Z)/18:3(6Z,9Z,12Z)); TG(18:0/20:1(11Z)/20:2n6); TG(18:0/20:1(11Z)/20:3n6); TG(18:0/20:1(11Z)/22:2(13Z,16Z)); TG(18:0/20:1(11Z)/22:4(7Z,10Z,13Z,16Z)); TG(18:0/20:1(11Z)/22:5(4Z,7Z,10Z,13Z,16Z)); TG(18:0/20:1(11Z)/18:3(9Z,12Z,15Z)); TG(18:0/20:1(11Z)/18:4(6Z,9Z,12Z,15Z)); TG(18:0/20:1(11Z)/20:4(8Z,11Z,14Z,17Z)); TG(18:0/20:1(11Z)/20:5(5Z,8Z,11Z,14Z,17Z)); TG(18:0/20:1(11Z)/22:5(7Z,10Z,13Z,16Z,19Z)); TG(18:0/20:1(11Z)/22:6(4Z,7Z,10Z,13Z,16Z,19Z)); TG(18:0/20:1(11Z)/O-18:0); TG(18:0/20:3(5Z,8Z,11Z)/18:0); TG(18:0/20:3(5Z,8Z,11Z)/20:0); TG(18:0/20:3(5Z,8Z,11Z)/22:0); TG(18:0/20:3(5Z,8Z,11Z)/24:0); TG(18:0/20:3(5Z,8Z,11Z)/14:1(9Z)); TG(18:0/20:3(5Z,8Z,11Z)/16:1(9Z)); TG(18:0/20:3(5Z,8Z,11Z)/18:1(11Z)); TG(18:0/20:3(5Z,8Z,11Z)/18:1(9Z)); TG(18:0/20:3(5Z,8Z,11Z)/20:1(11Z)); TG(18:0/20:3(5Z,8Z,11Z)/20:3(5Z,8Z,11Z)); TG(18:0/20:3(5Z,8Z,11Z)/22:1(13Z)); TG(18:0/20:3(5Z,8Z,11Z)/24:1(15Z)); TG(18:0/20:3(5Z,8Z,11Z)/18:2(9Z,12Z)); TG(18:0/20:3(5Z,8Z,11Z)/18:3(6Z,9Z,12Z)); TG(18:0/20:3(5Z,8Z,11Z)/20:2n6); TG(18:0/20:3(5Z,8Z,11Z)/20:3n6); TG(18:0/20:3(5Z,8Z,11Z)/20:4(5Z,8Z,11Z,14Z)); TG(18:0/20:3(5Z,8Z,11Z)/22:2(13Z,16Z)); TG(18:0/20:3(5Z,8Z,11Z)/22:4(7Z,10Z,13Z,16Z)); TG(18:0/20:3(5Z,8Z,11Z)/22:5(4Z,7Z,10Z,13Z,16Z)); TG(18:0/20:3(5Z,8Z,11Z)/18:3(9Z,12Z,15Z)); TG(18:0/20:3(5Z,8Z,11Z)/18:4(6Z,9Z,12Z,15Z)); TG(18:0/20:3(5Z,8Z,11Z)/20:4(8Z,11Z,14Z,17Z)); TG(18:0/20:3(5Z,8Z,11Z)/20:5(5Z,8Z,11Z,14Z,17Z)); TG(18:0/20:3(5Z,8Z,11Z)/22:5(7Z,10Z,13Z,16Z,19Z)); TG(18:0/20:3(5Z,8Z,11Z)/22:6(4Z,7Z,10Z,13Z,16Z,19Z)); TG(18:0/20:3(5Z,8Z,11Z)/O-18:0); TG(18:0/22:1(13Z)/18:0); TG(18:0/22:1(13Z)/20:0); TG(18:0/22:1(13Z)/22:0); TG(18:0/22:1(13Z)/24:0); TG(18:0/22:1(13Z)/14:1(9Z)); TG(18:0/22:1(13Z)/16:1(9Z)); TG(18:0/22:1(13Z)/18:1(11Z)); TG(18:0/22:1(13Z)/18:1(9Z)); TG(18:0/22:1(13Z)/20:1(11Z)); TG(18:0/22:1(13Z)/20:3(5Z,8Z,11Z)); TG(18:0/22:1(13Z)/22:1(13Z)); TG(18:0/22:1(13Z)/24:1(15Z)); TG(18:0/22:1(13Z)/18:2(9Z,12Z)); TG(18:0/22:1(13Z)/18:3(6Z,9Z,12Z)); TG(18:0/22:1(13Z)/20:2n6); TG(18:0/22:1(13Z)/20:3n6); TG(18:0/22:1(13Z)/20:4(5Z,8Z,11Z,14Z)); TG(18:0/22:1(13Z)/22:2(13Z,16Z)); TG(18:0/22:1(13Z)/22:4(7Z,10Z,13Z,16Z)); TG(18:0/22:1(13Z)/22:5(4Z,7Z,10Z,13Z,16Z)); TG(18:0/22:1(13Z)/18:3(9Z,12Z,15Z)); TG(18:0/22:1(13Z)/18:4(6Z,9Z,12Z,15Z)); TG(18:0/22:1(13Z)/20:4(8Z,11Z,14Z,17Z)); TG(18:0/22:1(13Z)/20:5(5Z,8Z,11Z,14Z,17Z)); TG(18:0/22:1(13Z)/22:5(7Z,10Z,13Z,16Z,19Z)); TG(18:0/22:1(13Z)/22:6(4Z,7Z,10Z,13Z,16Z,19Z)); TG(18:0/22:1(13Z)/O-18:0); TG(18:0/24:1(15Z)/18:0); TG(18:0/24:1(15Z)/20:0); TG(18:0/24:1(15Z)/22:0); TG(18:0/24:1(15Z)/24:0); TG(18:0/24:1(15Z)/14:1(9Z)); TG(18:0/24:1(15Z)/16:1(9Z)); TG(18:0/24:1(15Z)/18:1(11Z)); TG(18:0/24:1(15Z)/18:1(9Z)); TG(18:0/24:1(15Z)/20:1(11Z)); TG(18:0/24:1(15Z)/20:3(5Z,8Z,11Z)); TG(18:0/24:1(15Z)/22:1(13Z)); TG(18:0/24:1(15Z)/24:1(15Z)); TG(18:0/24:1(15Z)/18:2(9Z,12Z)); TG(18:0/24:1(15Z)/18:3(6Z,9Z,12Z)); TG(18:0/24:1(15Z)/20:2n6); TG(18:0/24:1(15Z)/20:3n6); TG(18:0/24:1(15Z)/20:4(5Z,8Z,11Z,14Z)); TG(18:0/24:1(15Z)/22:2(13Z,16Z)); TG(18:0/24:1(15Z)/22:4(7Z,10Z,13Z,16Z)); TG(18:0/24:1(15Z)/22:5(4Z,7Z,10Z,13Z,16Z)); TG(18:0/24:1(15Z)/18:3(9Z,12Z,15Z)); TG(18:0/24:1(15Z)/18:4(6Z,9Z,12Z,15Z)); TG(18:0/24:1(15Z)/20:4(8Z,11Z,14Z,17Z)); TG(18:0/24:1(15Z)/20:5(5Z,8Z,11Z,14Z,17Z)); TG(18:0/24:1(15Z)/22:5(7Z,10Z,13Z,16Z,19Z)); TG(18:0/24:1(15Z)/22:6(4Z,7Z,10Z,13Z,16Z,19Z)); TG(18:0/24:1(15Z)/O-18:0); TG(18:0/18:2(9Z,12Z)/18:0); TG(18:0/18:2(9Z,12Z)/22:0); TG(18:0/18:2(9Z,12Z)/24:0); TG(18:0/18:2(9Z,12Z)/14:1(9Z)); TG(18:0/18:2(9Z,12Z)/16:1(9Z)); TG(18:0/18:2(9Z,12Z)/18:1(11Z)); TG(18:0/18:2(9Z,12Z)/18:1(9Z)); TG(18:0/18:2(9Z,12Z)/20:3(5Z,8Z,11Z)); TG(18:0/18:2(9Z,12Z)/22:1(13Z)); TG(18:0/18:2(9Z,12Z)/24:1(15Z)); TG(18:0/18:2(9Z,12Z)/18:3(6Z,9Z,12Z)); TG(18:0/18:2(9Z,12Z)/20:2n6); TG(18:0/18:2(9Z,12Z)/20:3n6); TG(18:0/18:2(9Z,12Z)/22:2(13Z,16Z)); TG(18:0/18:2(9Z,12Z)/22:4(7Z,10Z,13Z,16Z)); TG(18:0/18:2(9Z,12Z)/22:5(4Z,7Z,10Z,13Z,16Z)); TG(18:0/18:2(9Z,12Z)/18:3(9Z,12Z,15Z)); TG(18:0/18:2(9Z,12Z)/18:4(6Z,9Z,12Z,15Z)); TG(18:0/18:2(9Z,12Z)/20:4(8Z,11Z,14Z,17Z)); TG(18:0/18:2(9Z,12Z)/20:5(5Z,8Z,11Z,14Z,17Z)); TG(18:0/18:2(9Z,12Z)/22:5(7Z,10Z,13Z,16Z,19Z)); TG(18:0/18:2(9Z,12Z)/22:6(4Z,7Z,10Z,13Z,16Z,19Z)); TG(18:0/18:2(9Z,12Z)/O-18:0); TG(18:0/18:3(6Z,9Z,12Z)/18:0); TG(18:0/18:3(6Z,9Z,12Z)/20:0); TG(18:0/18:3(6Z,9Z,12Z)/22:0); TG(18:0/18:3(6Z,9Z,12Z)/24:0); TG(18:0/18:3(6Z,9Z,12Z)/14:1(9Z)); TG(18:0/18:3(6Z,9Z,12Z)/16:1(9Z)); TG(18:0/18:3(6Z,9Z,12Z)/18:1(11Z)); TG(18:0/18:3(6Z,9Z,12Z)/18:1(9Z)); TG(18:0/18:3(6Z,9Z,12Z)/20:1(11Z)); TG(18:0/18:3(6Z,9Z,12Z)/20:3(5Z,8Z,11Z)); TG(18:0/18:3(6Z,9Z,12Z)/22:1(13Z)); TG(18:0/18:3(6Z,9Z,12Z)/24:1(15Z)); TG(18:0/18:3(6Z,9Z,12Z)/18:2(9Z,12Z)); TG(18:0/18:3(6Z,9Z,12Z)/18:3(6Z,9Z,12Z)); TG(18:0/18:3(6Z,9Z,12Z)/20:2n6); TG(18:0/18:3(6Z,9Z,12Z)/20:3n6); TG(18:0/18:3(6Z,9Z,12Z)/20:4(5Z,8Z,11Z,14Z)); TG(18:0/18:3(6Z,9Z,12Z)/22:2(13Z,16Z)); TG(18:0/18:3(6Z,9Z,12Z)/22:4(7Z,10Z,13Z,16Z)); TG(18:0/18:3(6Z,9Z,12Z)/22:5(4Z,7Z,10Z,13Z,16Z)); TG(18:0/18:3(6Z,9Z,12Z)/18:3(9Z,12Z,15Z)); TG(18:0/18:3(6Z,9Z,12Z)/18:4(6Z,9Z,12Z,15Z)); TG(18:0/18:3(6Z,9Z,12Z)/20:4(8Z,11Z,14Z,17Z)); TG(18:0/18:3(6Z,9Z,12Z)/20:5(5Z,8Z,11Z,14Z,17Z)); TG(18:0/18:3(6Z,9Z,12Z)/22:5(7Z,10Z,13Z,16Z,19Z)); TG(18:0/18:3(6Z,9Z,12Z)/22:6(4Z,7Z,10Z,13Z,16Z,19Z)); TG(18:0/18:3(6Z,9Z,12Z)/O-18:0); TG(18:0/20:2n6/18:0); TG(18:0/20:2n6/20:0); TG(18:0/20:2n6/22:0); TG(18:0/20:2n6/24:0); TG(18:0/20:2n6/14:1(9Z)); TG(18:0/20:2n6/16:1(9Z)); TG(18:0/20:2n6/18:1(11Z)); TG(18:0/20:2n6/18:1(9Z)); TG(18:0/20:2n6/20:1(11Z)); TG(18:0/20:2n6/20:3(5Z,8Z,11Z)); TG(18:0/20:2n6/22:1(13Z)); TG(18:0/20:2n6/24:1(15Z)); TG(18:0/20:2n6/18:2(9Z,12Z)); TG(18:0/20:2n6/18:3(6Z,9Z,12Z)); TG(18:0/20:2n6/20:2n6); TG(18:0/20:2n6/20:3n6); TG(18:0/20:2n6/20:4(5Z,8Z,11Z,14Z)); TG(18:0/20:2n6/22:2(13Z,16Z)); TG(18:0/20:2n6/22:4(7Z,10Z,13Z,16Z)); TG(18:0/20:2n6/22:5(4Z,7Z,10Z,13Z,16Z)); TG(18:0/20:2n6/18:3(9Z,12Z,15Z)); TG(18:0/20:2n6/18:4(6Z,9Z,12Z,15Z)); TG(18:0/20:2n6/20:4(8Z,11Z,14Z,17Z)); TG(18:0/20:2n6/20:5(5Z,8Z,11Z,14Z,17Z)); TG(18:0/20:2n6/22:5(7Z,10Z,13Z,16Z,19Z)); TG(18:0/20:2n6/22:6(4Z,7Z,10Z,13Z,16Z,19Z)); TG(18:0/20:2n6/O-18:0); TG(18:0/20:3n6/18:0); TG(18:0/20:3n6/20:0); TG(18:0/20:3n6/22:0); TG(18:0/20:3n6/24:0); TG(18:0/20:3n6/14:1(9Z)); TG(18:0/20:3n6/16:1(9Z)); TG(18:0/20:3n6/18:1(11Z)); TG(18:0/20:3n6/18:1(9Z)); TG(18:0/20:3n6/20:1(11Z)); TG(18:0/20:3n6/20:3(5Z,8Z,11Z)); TG(18:0/20:3n6/22:1(13Z)); TG(18:0/20:3n6/24:1(15Z)); TG(18:0/20:3n6/18:2(9Z,12Z)); TG(18:0/20:3n6/18:3(6Z,9Z,12Z)); TG(18:0/20:3n6/20:2n6); TG(18:0/20:3n6/20:3n6); TG(18:0/20:3n6/20:4(5Z,8Z,11Z,14Z)); TG(18:0/20:3n6/22:2(13Z,16Z)); TG(18:0/20:3n6/22:4(7Z,10Z,13Z,16Z)); TG(18:0/20:3n6/22:5(4Z,7Z,10Z,13Z,16Z)); TG(18:0/20:3n6/18:3(9Z,12Z,15Z)); TG(18:0/20:3n6/18:4(6Z,9Z,12Z,15Z)); TG(18:0/20:3n6/20:4(8Z,11Z,14Z,17Z)); TG(18:0/20:3n6/20:5(5Z,8Z,11Z,14Z,17Z)); TG(18:0/20:3n6/22:5(7Z,10Z,13Z,16Z,19Z)); TG(18:0/20:3n6/22:6(4Z,7Z,10Z,13Z,16Z,19Z)); TG(18:0/20:3n6/O-18:0); TG(18:0/20:4(5Z,8Z,11Z,14Z)/18:0); TG(18:0/20:4(5Z,8Z,11Z,14Z)/20:0); TG(18:0/20:4(5Z,8Z,11Z,14Z)/22:0); TG(18:0/20:4(5Z,8Z,11Z,14Z)/24:0); TG(18:0/20:4(5Z,8Z,11Z,14Z)/14:1(9Z)); TG(18:0/20:4(5Z,8Z,11Z,14Z)/16:1(9Z)); TG(18:0/20:4(5Z,8Z,11Z,14Z)/18:1(11Z)); TG(18:0/20:4(5Z,8Z,11Z,14Z)/18:1(9Z)); TG(18:0/20:4(5Z,8Z,11Z,14Z)/20:1(11Z)); TG(18:0/20:4(5Z,8Z,11Z,14Z)/20:3(5Z,8Z,11Z)); TG(18:0/20:4(5Z,8Z,11Z,14Z)/22:1(13Z)); TG(18:0/20:4(5Z,8Z,11Z,14Z)/24:1(15Z)); TG(18:0/20:4(5Z,8Z,11Z,14Z)/18:2(9Z,12Z)); TG(18:0/20:4(5Z,8Z,11Z,14Z)/18:3(6Z,9Z,12Z)); TG(18:0/20:4(5Z,8Z,11Z,14Z)/20:2n6); TG(18:0/20:4(5Z,8Z,11Z,14Z)/20:3n6); TG(18:0/20:4(5Z,8Z,11Z,14Z)/22:2(13Z,16Z)); TG(18:0/20:4(5Z,8Z,11Z,14Z)/22:4(7Z,10Z,13Z,16Z)); TG(18:0/20:4(5Z,8Z,11Z,14Z)/22:5(4Z,7Z,10Z,13Z,16Z)); TG(18:0/20:4(5Z,8Z,11Z,14Z)/18:3(9Z,12Z,15Z)); TG(18:0/20:4(5Z,8Z,11Z,14Z)/18:4(6Z,9Z,12Z,15Z)); TG(18:0/20:4(5Z,8Z,11Z,14Z)/20:4(8Z,11Z,14Z,17Z)); TG(18:0/20:4(5Z,8Z,11Z,14Z)/20:5(5Z,8Z,11Z,14Z,17Z)); TG(18:0/20:4(5Z,8Z,11Z,14Z)/22:5(7Z,10Z,13Z,16Z,19Z)); TG(18:0/20:4(5Z,8Z,11Z,14Z)/22:6(4Z,7Z,10Z,13Z,16Z,19Z)); TG(18:0/20:4(5Z,8Z,11Z,14Z)/O-18:0); TG(18:0/22:2(13Z,16Z)/18:0); TG(18:0/22:2(13Z,16Z)/20:0); TG(18:0/22:2(13Z,16Z)/22:0); TG(18:0/22:2(13Z,16Z)/24:0); TG(18:0/22:2(13Z,16Z)/14:1(9Z)); TG(18:0/22:2(13Z,16Z)/16:1(9Z)); TG(18:0/22:2(13Z,16Z)/18:1(11Z)); TG(18:0/22:2(13Z,16Z)/18:1(9Z)); TG(18:0/22:2(13Z,16Z)/20:1(11Z)); TG(18:0/22:2(13Z,16Z)/20:3(5Z,8Z,11Z)); TG(18:0/22:2(13Z,16Z)/22:1(13Z)); TG(18:0/22:2(13Z,16Z)/24:1(15Z)); TG(18:0/22:2(13Z,16Z)/18:2(9Z,12Z)); TG(18:0/22:2(13Z,16Z)/18:3(6Z,9Z,12Z)); TG(18:0/22:2(13Z,16Z)/20:2n6); TG(18:0/22:2(13Z,16Z)/20:3n6); TG(18:0/22:2(13Z,16Z)/20:4(5Z,8Z,11Z,14Z)); TG(18:0/22:2(13Z,16Z)/22:2(13Z,16Z)); TG(18:0/22:2(13Z,16Z)/22:4(7Z,10Z,13Z,16Z)); TG(18:0/22:2(13Z,16Z)/22:5(4Z,7Z,10Z,13Z,16Z)); TG(18:0/22:2(13Z,16Z)/18:3(9Z,12Z,15Z)); TG(18:0/22:2(13Z,16Z)/18:4(6Z,9Z,12Z,15Z)); TG(18:0/22:2(13Z,16Z)/20:4(8Z,11Z,14Z,17Z)); TG(18:0/22:2(13Z,16Z)/20:5(5Z,8Z,11Z,14Z,17Z)); TG(18:0/22:2(13Z,16Z)/22:5(7Z,10Z,13Z,16Z,19Z)); TG(18:0/22:2(13Z,16Z)/22:6(4Z,7Z,10Z,13Z,16Z,19Z)); TG(18:0/22:2(13Z,16Z)/O-18:0); TG(18:0/22:4(7Z,10Z,13Z,16Z)/18:0); TG(18:0/22:4(7Z,10Z,13Z,16Z)/20:0); TG(18:0/22:4(7Z,10Z,13Z,16Z)/22:0); TG(18:0/22:4(7Z,10Z,13Z,16Z)/24:0); TG(18:0/22:4(7Z,10Z,13Z,16Z)/14:1(9Z)); TG(18:0/22:4(7Z,10Z,13Z,16Z)/16:1(9Z)); TG(18:0/22:4(7Z,10Z,13Z,16Z)/18:1(11Z)); TG(18:0/22:4(7Z,10Z,13Z,16Z)/18:1(9Z)); TG(18:0/22:4(7Z,10Z,13Z,16Z)/20:1(11Z)); TG(18:0/22:4(7Z,10Z,13Z,16Z)/20:3(5Z,8Z,11Z)); TG(18:0/22:4(7Z,10Z,13Z,16Z)/22:1(13Z)); TG(18:0/22:4(7Z,10Z,13Z,16Z)/24:1(15Z)); TG(18:0/22:4(7Z,10Z,13Z,16Z)/18:2(9Z,12Z)); TG(18:0/22:4(7Z,10Z,13Z,16Z)/18:3(6Z,9Z,12Z)); TG(18:0/22:4(7Z,10Z,13Z,16Z)/20:2n6); TG(18:0/22:4(7Z,10Z,13Z,16Z)/20:3n6); TG(18:0/22:4(7Z,10Z,13Z,16Z)/20:4(5Z,8Z,11Z,14Z)); TG(18:0/22:4(7Z,10Z,13Z,16Z)/22:2(13Z,16Z)); TG(18:0/22:4(7Z,10Z,13Z,16Z)/22:4(7Z,10Z,13Z,16Z)); TG(18:0/22:4(7Z,10Z,13Z,16Z)/22:5(4Z,7Z,10Z,13Z,16Z)); TG(18:0/22:4(7Z,10Z,13Z,16Z)/18:3(9Z,12Z,15Z)); TG(18:0/22:4(7Z,10Z,13Z,16Z)/18:4(6Z,9Z,12Z,15Z)); TG(18:0/22:4(7Z,10Z,13Z,16Z)/20:4(8Z,11Z,14Z,17Z)); TG(18:0/22:4(7Z,10Z,13Z,16Z)/20:5(5Z,8Z,11Z,14Z,17Z)); TG(18:0/22:4(7Z,10Z,13Z,16Z)/22:5(7Z,10Z,13Z,16Z,19Z)); TG(18:0/22:4(7Z,10Z,13Z,16Z)/22:6(4Z,7Z,10Z,13Z,16Z,19Z)); TG(18:0/22:4(7Z,10Z,13Z,16Z)/O-18:0); TG(18:0/22:5(4Z,7Z,10Z,13Z,16Z)/18:0); TG(18:0/22:5(4Z,7Z,10Z,13Z,16Z)/20:0); TG(18:0/22:5(4Z,7Z,10Z,13Z,16Z)/22:0); TG(18:0/22:5(4Z,7Z,10Z,13Z,16Z)/24:0); TG(18:0/22:5(4Z,7Z,10Z,13Z,16Z)/14:1(9Z)); TG(18:0/22:5(4Z,7Z,10Z,13Z,16Z)/16:1(9Z)); TG(18:0/22:5(4Z,7Z,10Z,13Z,16Z)/18:1(11Z)); TG(18:0/22:5(4Z,7Z,10Z,13Z,16Z)/18:1(9Z)); TG(18:0/22:5(4Z,7Z,10Z,13Z,16Z)/20:1(11Z)); TG(18:0/22:5(4Z,7Z,10Z,13Z,16Z)/20:3(5Z,8Z,11Z)); TG(18:0/22:5(4Z,7Z,10Z,13Z,16Z)/22:1(13Z)); TG(18:0/22:5(4Z,7Z,10Z,13Z,16Z)/24:1(15Z)); TG(18:0/22:5(4Z,7Z,10Z,13Z,16Z)/18:2(9Z,12Z)); TG(18:0/22:5(4Z,7Z,10Z,13Z,16Z)/18:3(6Z,9Z,12Z)); TG(18:0/22:5(4Z,7Z,10Z,13Z,16Z)/20:2n6); TG(18:0/22:5(4Z,7Z,10Z,13Z,16Z)/20:3n6); TG(18:0/22:5(4Z,7Z,10Z,13Z,16Z)/20:4(5Z,8Z,11Z,14Z)); TG(18:0/22:5(4Z,7Z,10Z,13Z,16Z)/22:2(13Z,16Z)); TG(18:0/22:5(4Z,7Z,10Z,13Z,16Z)/22:4(7Z,10Z,13Z,16Z)); TG(18:0/22:5(4Z,7Z,10Z,13Z,16Z)/22:5(4Z,7Z,10Z,13Z,16Z)); TG(18:0/22:5(4Z,7Z,10Z,13Z,16Z)/18:3(9Z,12Z,15Z)); TG(18:0/22:5(4Z,7Z,10Z,13Z,16Z)/18:4(6Z,9Z,12Z,15Z)); TG(18:0/22:5(4Z,7Z,10Z,13Z,16Z)/20:4(8Z,11Z,14Z,17Z)); TG(18:0/22:5(4Z,7Z,10Z,13Z,16Z)/20:5(5Z,8Z,11Z,14Z,17Z)); TG(18:0/22:5(4Z,7Z,10Z,13Z,16Z)/22:5(7Z,10Z,13Z,16Z,19Z)); TG(18:0/22:5(4Z,7Z,10Z,13Z,16Z)/22:6(4Z,7Z,10Z,13Z,16Z,19Z)); TG(18:0/22:5(4Z,7Z,10Z,13Z,16Z)/O-18:0); TG(18:0/18:3(9Z,12Z,15Z)/18:0); TG(18:0/18:3(9Z,12Z,15Z)/20:0); TG(18:0/18:3(9Z,12Z,15Z)/22:0); TG(18:0/18:3(9Z,12Z,15Z)/24:0); TG(18:0/18:3(9Z,12Z,15Z)/14:1(9Z)); TG(18:0/18:3(9Z,12Z,15Z)/16:1(9Z)); TG(18:0/18:3(9Z,12Z,15Z)/18:1(11Z)); TG(18:0/18:3(9Z,12Z,15Z)/18:1(9Z)); TG(18:0/18:3(9Z,12Z,15Z)/20:1(11Z)); TG(18:0/18:3(9Z,12Z,15Z)/20:3(5Z,8Z,11Z)); TG(18:0/18:3(9Z,12Z,15Z)/22:1(13Z)); TG(18:0/18:3(9Z,12Z,15Z)/24:1(15Z)); TG(18:0/18:3(9Z,12Z,15Z)/18:2(9Z,12Z)); TG(18:0/18:3(9Z,12Z,15Z)/18:3(6Z,9Z,12Z)); TG(18:0/18:3(9Z,12Z,15Z)/20:2n6); TG(18:0/18:3(9Z,12Z,15Z)/20:3n6); TG(18:0/18:3(9Z,12Z,15Z)/20:4(5Z,8Z,11Z,14Z)); TG(18:0/18:3(9Z,12Z,15Z)/22:2(13Z,16Z)); TG(18:0/18:3(9Z,12Z,15Z)/22:4(7Z,10Z,13Z,16Z)); TG(18:0/18:3(9Z,12Z,15Z)/22:5(4Z,7Z,10Z,13Z,16Z)); TG(18:0/18:3(9Z,12Z,15Z)/18:3(9Z,12Z,15Z)); TG(18:0/18:3(9Z,12Z,15Z)/18:4(6Z,9Z,12Z,15Z)); TG(18:0/18:3(9Z,12Z,15Z)/20:4(8Z,11Z,14Z,17Z)); TG(18:0/18:3(9Z,12Z,15Z)/20:5(5Z,8Z,11Z,14Z,17Z)); TG(18:0/18:3(9Z,12Z,15Z)/22:5(7Z,10Z,13Z,16Z,19Z)); TG(18:0/18:3(9Z,12Z,15Z)/22:6(4Z,7Z,10Z,13Z,16Z,19Z)); TG(18:0/18:3(9Z,12Z,15Z)/O-18:0); TG(18:0/18:4(6Z,9Z,12Z,15Z)/18:0); TG(18:0/18:4(6Z,9Z,12Z,15Z)/20:0); TG(18:0/18:4(6Z,9Z,12Z,15Z)/22:0); TG(18:0/18:4(6Z,9Z,12Z,15Z)/24:0); TG(18:0/18:4(6Z,9Z,12Z,15Z)/14:1(9Z)); TG(18:0/18:4(6Z,9Z,12Z,15Z)/16:1(9Z)); TG(18:0/18:4(6Z,9Z,12Z,15Z)/18:1(11Z)); TG(18:0/18:4(6Z,9Z,12Z,15Z)/18:1(9Z)); TG(18:0/18:4(6Z,9Z,12Z,15Z)/20:1(11Z)); TG(18:0/18:4(6Z,9Z,12Z,15Z)/20:3(5Z,8Z,11Z)); TG(18:0/18:4(6Z,9Z,12Z,15Z)/22:1(13Z)); TG(18:0/18:4(6Z,9Z,12Z,15Z)/24:1(15Z)); TG(18:0/18:4(6Z,9Z,12Z,15Z)/18:2(9Z,12Z)); TG(18:0/18:4(6Z,9Z,12Z,15Z)/18:3(6Z,9Z,12Z)); TG(18:0/18:4(6Z,9Z,12Z,15Z)/20:2n6); TG(18:0/18:4(6Z,9Z,12Z,15Z)/20:3n6); TG(18:0/18:4(6Z,9Z,12Z,15Z)/20:4(5Z,8Z,11Z,14Z)); TG(18:0/18:4(6Z,9Z,12Z,15Z)/22:2(13Z,16Z)); TG(18:0/18:4(6Z,9Z,12Z,15Z)/22:4(7Z,10Z,13Z,16Z)); TG(18:0/18:4(6Z,9Z,12Z,15Z)/22:5(4Z,7Z,10Z,13Z,16Z)); TG(18:0/18:4(6Z,9Z,12Z,15Z)/18:3(9Z,12Z,15Z)); TG(18:0/18:4(6Z,9Z,12Z,15Z)/18:4(6Z,9Z,12Z,15Z)); TG(18:0/18:4(6Z,9Z,12Z,15Z)/20:4(8Z,11Z,14Z,17Z)); TG(18:0/18:4(6Z,9Z,12Z,15Z)/20:5(5Z,8Z,11Z,14Z,17Z)); TG(18:0/18:4(6Z,9Z,12Z,15Z)/22:5(7Z,10Z,13Z,16Z,19Z)); TG(18:0/18:4(6Z,9Z,12Z,15Z)/22:6(4Z,7Z,10Z,13Z,16Z,19Z)); TG(18:0/18:4(6Z,9Z,12Z,15Z)/O-18:0); TG(18:0/20:4(8Z,11Z,14Z,17Z)/18:0); TG(18:0/20:4(8Z,11Z,14Z,17Z)/20:0); TG(18:0/20:4(8Z,11Z,14Z,17Z)/22:0); TG(18:0/20:4(8Z,11Z,14Z,17Z)/24:0); TG(18:0/20:4(8Z,11Z,14Z,17Z)/14:1(9Z)); TG(18:0/20:4(8Z,11Z,14Z,17Z)/16:1(9Z)); TG(18:0/20:4(8Z,11Z,14Z,17Z)/18:1(11Z)); TG(18:0/20:4(8Z,11Z,14Z,17Z)/18:1(9Z)); TG(18:0/20:4(8Z,11Z,14Z,17Z)/20:1(11Z)); TG(18:0/20:4(8Z,11Z,14Z,17Z)/20:3(5Z,8Z,11Z)); TG(18:0/20:4(8Z,11Z,14Z,17Z)/22:1(13Z)); TG(18:0/20:4(8Z,11Z,14Z,17Z)/24:1(15Z)); TG(18:0/20:4(8Z,11Z,14Z,17Z)/18:2(9Z,12Z)); TG(18:0/20:4(8Z,11Z,14Z,17Z)/18:3(6Z,9Z,12Z)); TG(18:0/20:4(8Z,11Z,14Z,17Z)/20:2n6); TG(18:0/20:4(8Z,11Z,14Z,17Z)/20:3n6); TG(18:0/20:4(8Z,11Z,14Z,17Z)/20:4(5Z,8Z,11Z,14Z)); TG(18:0/20:4(8Z,11Z,14Z,17Z)/22:2(13Z,16Z)); TG(18:0/20:4(8Z,11Z,14Z,17Z)/22:4(7Z,10Z,13Z,16Z)); TG(18:0/20:4(8Z,11Z,14Z,17Z)/22:5(4Z,7Z,10Z,13Z,16Z)); TG(18:0/20:4(8Z,11Z,14Z,17Z)/18:3(9Z,12Z,15Z)); TG(18:0/20:4(8Z,11Z,14Z,17Z)/18:4(6Z,9Z,12Z,15Z)); TG(18:0/20:4(8Z,11Z,14Z,17Z)/20:4(8Z,11Z,14Z,17Z)); TG(18:0/20:4(8Z,11Z,14Z,17Z)/20:5(5Z,8Z,11Z,14Z,17Z)); TG(18:0/20:4(8Z,11Z,14Z,17Z)/22:5(7Z,10Z,13Z,16Z,19Z)); TG(18:0/20:4(8Z,11Z,14Z,17Z)/22:6(4Z,7Z,10Z,13Z,16Z,19Z)); TG(18:0/20:4(8Z,11Z,14Z,17Z)/O-18:0); TG(18:0/20:5(5Z,8Z,11Z,14Z,17Z)/18:0); TG(18:0/20:5(5Z,8Z,11Z,14Z,17Z)/20:0); TG(18:0/20:5(5Z,8Z,11Z,14Z,17Z)/22:0); TG(18:0/20:5(5Z,8Z,11Z,14Z,17Z)/24:0); TG(18:0/20:5(5Z,8Z,11Z,14Z,17Z)/14:1(9Z)); TG(18:0/20:5(5Z,8Z,11Z,14Z,17Z)/16:1(9Z)); TG(18:0/20:5(5Z,8Z,11Z,14Z,17Z)/18:1(11Z)); TG(18:0/20:5(5Z,8Z,11Z,14Z,17Z)/18:1(9Z)); TG(18:0/20:5(5Z,8Z,11Z,14Z,17Z)/20:1(11Z)); TG(18:0/20:5(5Z,8Z,11Z,14Z,17Z)/20:3(5Z,8Z,11Z)); TG(18:0/20:5(5Z,8Z,11Z,14Z,17Z)/22:1(13Z)); TG(18:0/20:5(5Z,8Z,11Z,14Z,17Z)/24:1(15Z)); TG(18:0/20:5(5Z,8Z,11Z,14Z,17Z)/18:2(9Z,12Z)); TG(18:0/20:5(5Z,8Z,11Z,14Z,17Z)/18:3(6Z,9Z,12Z)); TG(18:0/20:5(5Z,8Z,11Z,14Z,17Z)/20:2n6); TG(18:0/20:5(5Z,8Z,11Z,14Z,17Z)/20:3n6); TG(18:0/20:5(5Z,8Z,11Z,14Z,17Z)/20:4(5Z,8Z,11Z,14Z)); TG(18:0/20:5(5Z,8Z,11Z,14Z,17Z)/22:2(13Z,16Z)); TG(18:0/20:5(5Z,8Z,11Z,14Z,17Z)/22:4(7Z,10Z,13Z,16Z)); TG(18:0/20:5(5Z,8Z,11Z,14Z,17Z)/22:5(4Z,7Z,10Z,13Z,16Z)); TG(18:0/20:5(5Z,8Z,11Z,14Z,17Z)/18:3(9Z,12Z,15Z)); TG(18:0/20:5(5Z,8Z,11Z,14Z,17Z)/18:4(6Z,9Z,12Z,15Z)); TG(18:0/20:5(5Z,8Z,11Z,14Z,17Z)/20:4(8Z,11Z,14Z,17Z)); TG(18:0/20:5(5Z,8Z,11Z,14Z,17Z)/20:5(5Z,8Z,11Z,14Z,17Z)); TG(18:0/20:5(5Z,8Z,11Z,14Z,17Z)/22:5(7Z,10Z,13Z,16Z,19Z)); TG(18:0/20:5(5Z,8Z,11Z,14Z,17Z)/22:6(4Z,7Z,10Z,13Z,16Z,19Z)); TG(18:0/20:5(5Z,8Z,11Z,14Z,17Z)/O-18:0); TG(18:0/22:5(7Z,10Z,13Z,16Z,19Z)/18:0); TG(18:0/22:5(7Z,10Z,13Z,16Z,19Z)/20:0); TG(18:0/22:5(7Z,10Z,13Z,16Z,19Z)/22:0); TG(18:0/22:5(7Z,10Z,13Z,16Z,19Z)/24:0); TG(18:0/22:5(7Z,10Z,13Z,16Z,19Z)/14:1(9Z)); TG(18:0/22:5(7Z,10Z,13Z,16Z,19Z)/16:1(9Z)); TG(18:0/22:5(7Z,10Z,13Z,16Z,19Z)/18:1(11Z)); TG(18:0/22:5(7Z,10Z,13Z,16Z,19Z)/18:1(9Z)); TG(18:0/22:5(7Z,10Z,13Z,16Z,19Z)/20:1(11Z)); TG(18:0/22:5(7Z,10Z,13Z,16Z,19Z)/20:3(5Z,8Z,11Z)); TG(18:0/22:5(7Z,10Z,13Z,16Z,19Z)/22:1(13Z)); TG(18:0/22:5(7Z,10Z,13Z,16Z,19Z)/24:1(15Z)); TG(18:0/22:5(7Z,10Z,13Z,16Z,19Z)/18:2(9Z,12Z)); TG(18:0/22:5(7Z,10Z,13Z,16Z,19Z)/18:3(6Z,9Z,12Z)); TG(18:0/22:5(7Z,10Z,13Z,16Z,19Z)/20:2n6); TG(18:0/22:5(7Z,10Z,13Z,16Z,19Z)/20:3n6); TG(18:0/22:5(7Z,10Z,13Z,16Z,19Z)/20:4(5Z,8Z,11Z,14Z)); TG(18:0/22:5(7Z,10Z,13Z,16Z,19Z)/22:2(13Z,16Z)); TG(18:0/22:5(7Z,10Z,13Z,16Z,19Z)/22:4(7Z,10Z,13Z,16Z)); TG(18:0/22:5(7Z,10Z,13Z,16Z,19Z)/22:5(4Z,7Z,10Z,13Z,16Z)); TG(18:0/22:5(7Z,10Z,13Z,16Z,19Z)/18:3(9Z,12Z,15Z)); TG(18:0/22:5(7Z,10Z,13Z,16Z,19Z)/18:4(6Z,9Z,12Z,15Z)); TG(18:0/22:5(7Z,10Z,13Z,16Z,19Z)/20:4(8Z,11Z,14Z,17Z)); TG(18:0/22:5(7Z,10Z,13Z,16Z,19Z)/20:5(5Z,8Z,11Z,14Z,17Z)); TG(18:0/22:5(7Z,10Z,13Z,16Z,19Z)/22:5(7Z,10Z,13Z,16Z,19Z)); TG(18:0/22:5(7Z,10Z,13Z,16Z,19Z)/22:6(4Z,7Z,10Z,13Z,16Z,19Z)); TG(18:0/22:5(7Z,10Z,13Z,16Z,19Z)/O-18:0); TG(18:0/22:6(4Z,7Z,10Z,13Z,16Z,19Z)/18:0); TG(18:0/22:6(4Z,7Z,10Z,13Z,16Z,19Z)/20:0); TG(18:0/22:6(4Z,7Z,10Z,13Z,16Z,19Z)/22:0); TG(18:0/22:6(4Z,7Z,10Z,13Z,16Z,19Z)/24:0); TG(18:0/22:6(4Z,7Z,10Z,13Z,16Z,19Z)/14:1(9Z)); TG(18:0/22:6(4Z,7Z,10Z,13Z,16Z,19Z)/16:1(9Z)); TG(18:0/22:6(4Z,7Z,10Z,13Z,16Z,19Z)/18:1(11Z)); TG(18:0/22:6(4Z,7Z,10Z,13Z,16Z,19Z)/18:1(9Z)); TG(18:0/22:6(4Z,7Z,10Z,13Z,16Z,19Z)/20:1(11Z)); TG(18:0/22:6(4Z,7Z,10Z,13Z,16Z,19Z)/20:3(5Z,8Z,11Z)); TG(18:0/22:6(4Z,7Z,10Z,13Z,16Z,19Z)/22:1(13Z)); TG(18:0/22:6(4Z,7Z,10Z,13Z,16Z,19Z)/24:1(15Z)); TG(18:0/22:6(4Z,7Z,10Z,13Z,16Z,19Z)/18:2(9Z,12Z)); TG(18:0/22:6(4Z,7Z,10Z,13Z,16Z,19Z)/18:3(6Z,9Z,12Z)); TG(18:0/22:6(4Z,7Z,10Z,13Z,16Z,19Z)/20:2n6); TG(18:0/22:6(4Z,7Z,10Z,13Z,16Z,19Z)/20:3n6); TG(18:0/22:6(4Z,7Z,10Z,13Z,16Z,19Z)/20:4(5Z,8Z,11Z,14Z)); TG(18:0/22:6(4Z,7Z,10Z,13Z,16Z,19Z)/22:2(13Z,16Z)); TG(18:0/22:6(4Z,7Z,10Z,13Z,16Z,19Z)/22:4(7Z,10Z,13Z,16Z)); TG(18:0/22:6(4Z,7Z,10Z,13Z,16Z,19Z)/22:5(4Z,7Z,10Z,13Z,16Z)); TG(18:0/22:6(4Z,7Z,10Z,13Z,16Z,19Z)/18:3(9Z,12Z,15Z)); TG(18:0/22:6(4Z,7Z,10Z,13Z,16Z,19Z)/18:4(6Z,9Z,12Z,15Z)); TG(18:0/22:6(4Z,7Z,10Z,13Z,16Z,19Z)/20:4(8Z,11Z,14Z,17Z)); TG(18:0/22:6(4Z,7Z,10Z,13Z,16Z,19Z)/20:5(5Z,8Z,11Z,14Z,17Z)); TG(18:0/22:6(4Z,7Z,10Z,13Z,16Z,19Z)/22:5(7Z,10Z,13Z,16Z,19Z)); TG(18:0/22:6(4Z,7Z,10Z,13Z,16Z,19Z)/22:6(4Z,7Z,10Z,13Z,16Z,19Z)); TG(18:0/22:6(4Z,7Z,10Z,13Z,16Z,19Z)/O-18:0); TG(18:0/O-18:0/18:0); TG(18:0/O-18:0/20:0); TG(18:0/O-18:0/22:0); TG(18:0/O-18:0/24:0); TG(18:0/O-18:0/14:1(9Z)); TG(18:0/O-18:0/16:1(9Z)); TG(18:0/O-18:0/18:1(11Z)); TG(18:0/O-18:0/18:1(9Z)); TG(18:0/O-18:0/20:1(11Z)); TG(18:0/O-18:0/20:3(5Z,8Z,11Z)); TG(18:0/O-18:0/22:1(13Z)); TG(18:0/O-18:0/24:1(15Z)); TG(18:0/O-18:0/18:2(9Z,12Z)); TG(18:0/O-18:0/18:3(6Z,9Z,12Z)); TG(18:0/O-18:0/20:2n6); TG(18:0/O-18:0/20:3n6); TG(18:0/O-18:0/20:4(5Z,8Z,11Z,14Z)); TG(18:0/O-18:0/22:2(13Z,16Z)); TG(18:0/O-18:0/22:4(7Z,10Z,13Z,16Z)); TG(18:0/O-18:0/22:5(4Z,7Z,10Z,13Z,16Z)); TG(18:0/O-18:0/18:3(9Z,12Z,15Z)); TG(18:0/O-18:0/18:4(6Z,9Z,12Z,15Z)); TG(18:0/O-18:0/20:4(8Z,11Z,14Z,17Z)); TG(18:0/O-18:0/20:5(5Z,8Z,11Z,14Z,17Z)); TG(18:0/O-18:0/22:5(7Z,10Z,13Z,16Z,19Z)); TG(18:0/O-18:0/22:6(4Z,7Z,10Z,13Z,16Z,19Z)); TG(20:0/14:0/20:0); TG(20:0/14:0/22:0); TG(20:0/14:0/24:0); TG(20:0/14:0/14:1(9Z)); TG(20:0/14:0/16:1(9Z)); TG(20:0/14:0/18:1(11Z)); TG(20:0/14:0/18:1(9Z)); TG(20:0/14:0/20:1(11Z)); TG(20:0/14:0/20:3(5Z,8Z,11Z)); TG(20:0/14:0/22:1(13Z)); TG(20:0/14:0/24:1(15Z))

Protein: Bile salt-activated lipase (gene CEL, UniProt P19835, HMDBP00241, locus 9q34.3); also called BAL, BSSL, Bile salt-stimulated lipase, Bucelipase, Carboxyl ester lipase, Cholesterol esterase, Pancreatic lysophospholipase, Sterol esterase (part 7 of 28)